2420313.3 (emmamglass/PATHGENN): Glycerolipid metabolism
Organism: Enterococcus sp. FDAARGOS_553
8 reactions and 24 genes.
The model file names no subsystems; reactions are grouped by the subsystem or pathway that their identifiers have in BiGG, VMH, KEGG or MetaCyc, so a group may be only a fragment of its pathway.
Gene identifiers with a prefix, such as ecas:ECBG_01649, appear to be sequence matches in KEGG and can belong to other species.

1. Digalactosyl-diacylglycerol galactohydrolase, EC 3.2.1.22
   2,3-Di-O-acyl-1-O-(6-O-alpha-D-galactosyl-beta-D-galactosyl)-D- glycerol + H2O <-> MGDG + alpha-D-Galactose  (cytosol)
   Genes: ecas:ECBG_01649 or ega:AL523_15930 or ecas:ECBG_00456 or ega:AL523_16740 or ega:AL523_16255

2. Monoacylglycerol Acylhydrolase, EC 3.1.1.23, 3.1.1.79
   Glyceride + H2O <-> Carboxylic acid + H+ + Glycerol  (cytosol)
   Genes: toy:FO059_13460 or mrm:A7982_13246 or spik:EXU85_12640

3. Glycerol:Nad+ 2-Oxidoreductase, EC 1.1.1.6
   NAD + Glycerol <-> Glycerone + NADH + H+  (cytosol)
   Genes: ecas:ECBG_00808 or ecas:ECBG_03100 or lru:HMPREF0538_21046 or syp:SYNPCC7002_A0605

4. ATP:glycerol 3-phosphotransferase, EC 2.7.1.30
   ATP + Glycerol <-> ADP + H+ + Glycerol-3-phosphate  (cytosol)
   Genes: ega:AL523_08590

5. Sn-Glycerol-3-Phosphate Phosphohydrolase, EC 3.1.3.21
   Glycerol-3-phosphate + H2O -> Glycerol + Phosphate  (cytosol)
   Genes: npl:FGF80_10260

6. Phosphatidylglycerol:Membrane-Derived-Oligosaccharide-D-Glucose Glycerophosphotransferase, EC 2.7.8.20
   Diglucosyl-diacylglycerol + Phosphatidylglycerol <-> Glycerophosphoglycoglycerolipid + 1,2-Diacyl-sn-glycerol  (cytosol)
   Genes: orn:DV701_17895 or clb:Clo1100_3861 or ecas:ECBG_02922

7. ATP:1,2-diacylglycerol 3-phosphotransferase, EC 2.7.1.107
   1,2-Diacyl-sn-glycerol + ATP <-> 1,2-diacyl-sn-glycerol 3-phosphate + ADP + H+  (cytosol)
   Genes: jar:G7057_03290 or ecas:ECBG_00850 or vcp:H9L18_02920 or hmn:HM131_19560 or apr:Apre_0330

8. UDPglucose:1,2-diacylglycerol 3-D-glucosyltransferase, EC 2.4.1.157, 2.4.1.336
   UDP-glucose + 1,2-Diacyl-sn-glycerol <-> Glcbeta1->3acyl2Gro + UDP  (cytosol)
   Genes: slw:BRW62_07200 or clg:Calag_0312

Genes: jar:G7057_03290, ecas:ECBG_00850, vcp:H9L18_02920, hmn:HM131_19560, apr:Apre_0330, ecas:ECBG_01649, ega:AL523_15930, ecas:ECBG_00456, ega:AL523_16740, ega:AL523_16255, ecas:ECBG_00808, ecas:ECBG_03100, lru:HMPREF0538_21046, syp:SYNPCC7002_A0605, slw:BRW62_07200, clg:Calag_0312, toy:FO059_13460, mrm:A7982_13246, spik:EXU85_12640, orn:DV701_17895, clb:Clo1100_3861, ecas:ECBG_02922, ega:AL523_08590, npl:FGF80_10260